Fructose and mannose metabolism in Lactiplantibacillus plantarum
Subsystem of Lactobacillus plantarum FMNP01 (Tjmoutinho/Lactobacillus), a genome-scale metabolic model of Lactiplantibacillus plantarum. It holds 9 reactions and 12 genes.
The model file names no subsystems; reactions are grouped by the subsystem or pathway that their identifiers have in BiGG, VMH, KEGG or MetaCyc, so a group may be only a fragment of its pathway.

reaction | equation | compartment | EC | gene rule | PMID
rxn03886_c: D-sorbitol-6-phosphate:NAD 2-oxidoreductase | NAD + Sorbitol 6-phosphate ⇌ NADH + H+ + D-fructose-6-phosphate | cytosol | 1.1.1.140 | 1590__SBML_DOTJSBML_DOT__peg_._288 or 1590__SBML_DOTJSBML_DOT__peg_._288 | -
rxn02262_c: ATP:6-deoxy-L-galactose 1-phosphotransferase | ATP + L-Fucose ⇌ ADP + H+ + L-Fucose 1-phosphate | cytosol | 2.7.1.52 | 1590__SBML_DOTJSBML_DOT__peg_._1580 | -
rxn00627_c: ATP:D-fructose 1-phosphotransferase | ATP + D-Fructose ⇌ ADP + H+ + D-fructose-1-phosphate | cytosol | 2.7.1.3 | 1590__SBML_DOTJSBML_DOT__peg_._2614 | -
rxn01492_c: ATP:D-fructose-1-phosphate 6-phosphotransferase | ATP + D-fructose-1-phosphate ⇌ ADP + H+ + D-fructose-1,6-bisphosphate | cytosol | 2.7.1.56 | 1590__SBML_DOTJSBML_DOT__peg_._1580 or 1590__SBML_DOTJSBML_DOT__peg_._427 | -
rxn01870_c: D-Fructose 1-phosphate D-glyceraldehyde-3-phosphate-lyase | D-fructose-1-phosphate ⇌ Glycerone-phosphate + D-Glyceraldehyde | cytosol | 4.1.2.13 | 1590__SBML_DOTJSBML_DOT__peg_._3055 | -
rxn01621_c: L-Rhamnulose-1-phosphate lactaldehyde-lyase | L-Rhamnulose 1-phosphate ⇌ Glycerone-phosphate + L-Lactaldehyde | cytosol | 4.1.2.19 | 1590__SBML_DOTJSBML_DOT__peg_._342 or (1590__SBML_DOTJSBML_DOT__peg_._1114 or 1590__SBML_DOTJSBML_DOT__peg_._378) | -
rxn00780_c: ATP:D-glyceraldehyde 3-phosphotransferase | ATP + D-Glyceraldehyde ⇌ ADP + H+ + Glyceraldehyde3-phosphate | cytosol | 2.7.1.28 | 1590__SBML_DOTJSBML_DOT__peg_._593 | -
rxn01761_c: L-Rhamnose ketol-isomerase | L-Rhamnose ⇌ L-Rhamnulose | cytosol | 5.3.1.14 | (1590__SBML_DOTJSBML_DOT__peg_._340 or 1590__SBML_DOTJSBML_DOT__peg_._341) or (1590__SBML_DOTJSBML_DOT__peg_._340 or 1590__SBML_DOTJSBML_DOT__peg_._341) | -
rxn02161_c: ATP:L-rhamnulose 1-phosphotransferase | ATP + L-Rhamnulose ⇌ ADP + H+ + L-Rhamnulose 1-phosphate | cytosol | 2.7.1.5 | 1590__SBML_DOTJSBML_DOT__peg_._338 | -

Genes: 1590__SBML_DOTJSBML_DOT__peg_._593, 1590__SBML_DOTJSBML_DOT__peg_._1580, 1590__SBML_DOTJSBML_DOT__peg_._427, 1590__SBML_DOTJSBML_DOT__peg_._338, 1590__SBML_DOTJSBML_DOT__peg_._288, 1590__SBML_DOTJSBML_DOT__peg_._2614, 1590__SBML_DOTJSBML_DOT__peg_._3055, 1590__SBML_DOTJSBML_DOT__peg_._340, 1590__SBML_DOTJSBML_DOT__peg_._341, 1590__SBML_DOTJSBML_DOT__peg_._342, 1590__SBML_DOTJSBML_DOT__peg_._1114, 1590__SBML_DOTJSBML_DOT__peg_._378